KBase model GCF_000325705.1: Pentose and glucuronate interconversions
Organism: Echinicola vietnamensis DSM 17526
15 reactions and 15 genes.
The model file names no subsystems; reactions are grouped by the subsystem or pathway that their identifiers have in BiGG, VMH, KEGG or MetaCyc, so a group may be only a fragment of its pathway.

1. ATP:D-ribulose 5-phosphotransferase, EC 2.7.1.16, 2.7.1.47
   ATP + D-Ribulose <-> ADP + H+ + D-Ribulose5-phosphate  (cytosol)
   Genes: ECHVI_RS21985 and ECHVI_RS02500

2. D-xylose aldose-ketose-isomerase, EC 5.3.1.5
   Xylose <-> D-Lyxulose  (cytosol)
   Genes: ECHVI_RS09190

3. ATP:D-xylulose 5-phosphotransferase, EC 2.7.1.17
   ATP + D-Lyxulose <-> ADP + H+ + D-Xylulose5-phosphate  (cytosol)
   Genes: ECHVI_RS09185

4. L-ribulose-5-phosphate 4-epimerase, EC 5.1.3.4
   L-ribulose-5-phosphate <-> D-Xylulose5-phosphate  (cytosol)
   Genes: ECHVI_RS02440

5. D-Galacturonate aldose-ketose-isomerase, EC 5.3.1.12
   D-Galacturonate <-> D-Tagaturonate  (cytosol)
   Genes: ECHVI_RS14985 and ECHVI_RS15130

6. D-Altronate:NAD+ 3-oxidoreductase, EC 1.1.1.58
   NAD + D-Altronate <-> NADH + H+ + D-Tagaturonate  (cytosol)
   Genes: ECHVI_RS14980

7. 2,5-dioxopentanoate:NADP+ 5-oxidoreductase, EC 1.2.1.26, 1.2.1.3
   H2O + NADP + 2,5-Dioxopentanoate -> NADPH + 2-Oxoglutarate + 2 H+  (cytosol)
   Genes: ECHVI_RS19220

8. D-Mannonate:NAD+ 5-oxidoreductase, EC 1.1.1.57
   NAD + D-Mannonate <-> NADH + H+ + D-Fructuronate  (cytosol)
   Genes: ECHVI_RS15125

9. D-glucuronate aldose-ketose-isomerase, EC 5.3.1.12
   Glucuronate <-> D-Fructuronate  (cytosol)
   Genes: ECHVI_RS14985 and ECHVI_RS15130

10. L-Arabitol:NADP+ 1-oxidoreductase, EC 1.1.1.21
   NADP + L-Lyxitol <-> NADPH + H+ + L-Arabinose  (cytosol)
   Genes: ECHVI_RS17335

11. L-Arabinose aldose-ketose-isomerase, EC 5.3.1.4
   L-Arabinose <-> L-Ribulose  (cytosol)
   Genes: ECHVI_RS09200

12. ATP:L-ribulose 5-phosphotransferase, EC 2.7.1.16
   ATP + L-Ribulose <-> ADP + H+ + L-ribulose-5-phosphate  (cytosol)
   Genes: ECHVI_RS21985 and ECHVI_RS02500

13. D-mannonate hydro-lyase, EC 4.2.1.8
   D-Mannonate -> H2O + 2-keto-3-deoxygluconate  (cytosol)
   Genes: ECHVI_RS15120 and ECHVI_RS09155

14. UTP:alpha-D-glucose-1-phosphate uridylyltransferase, EC 2.7.7.9
   UTP + Glucose-1-phosphate -> PPi + UDP-glucose  (cytosol)

15. UDP-glucose:NAD+ 6-oxidoreductase, EC 1.1.1.22
   H2O + 2 NAD + UDP-glucose <-> 2 NADH + 3 H+ + UDPglucuronate  (cytosol)
   Genes: ECHVI_RS00425

Genes: ECHVI_RS00425, ECHVI_RS09185, ECHVI_RS02440, ECHVI_RS21985, ECHVI_RS02500, ECHVI_RS09200, ECHVI_RS09190, ECHVI_RS14985, ECHVI_RS15130, ECHVI_RS14980, ECHVI_RS19220, ECHVI_RS15125, ECHVI_RS17335, ECHVI_RS15120, ECHVI_RS09155